Ubiquinone and other terpenoid-quinone biosynthesis in Beutenbergia cavernae (strain ATCC BAA-8 / DSM 12333 / NBRC 16432)
Subsystem of Path2Models BMID000000141487, a genome-scale metabolic model of Beutenbergia cavernae (strain ATCC BAA-8 / DSM 12333 / NBRC 16432). It holds 16 reactions and 16 genes.
The model assigns no subsystems; reactions are grouped by the KEGG pathway of their KEGG reaction, so a group may be only a fragment of its pathway. Arrows are two-way because the pipeline did not curate directions.

1. 4-(2-carboxyphenyl)-4-oxobutanoyl-CoA dehydratase (cyclizing), EC 4.1.3.36
   H2O + 1,4-dihydroxy-2-naphthoyl-CoA(4-) <=> H(+) + 4-(2'-carboxyphenyl)-4-oxobutyryl-CoA  (intracellular)
   Genes: Bcav_3243 or MetaCyc_GI1Z_3291_MONOMER

2. O-Succinylbenzoate:CoA ligase (AMP-forming), EC 6.2.1.26
   diphosphate(3-) + AMP + 4-(2'-carboxyphenyl)-4-oxobutyryl-CoA <=> CoA + 2-succinatobenzoate + ATP  (intracellular)
   Genes: Bcav_3247 or MetaCyc_GI1Z_3295_MONOMER

3. (1R,6R)-6-hydroxy-2-succinylcyclohexa-2,4-diene-1-carboxylate hydrolyase (2-succinylbenzoate-forming), EC 4.2.1.113
   2-succinatobenzoate + H2O <=> (1R,6R)-2-(3-carboxylatopropanoyl)-6-hydroxycyclohexa-2,4-diene-1-carboxylate  (intracellular)
   Genes: Bcav_3236 or MetaCyc_GI1Z_3284_MONOMER

4. 2-succinyl-6-hydroxy-2,4-cyclohexadiene-1-carboxylate synthase, EC 4.2.99.20
   (1R,6R)-2-(3-carboxylatopropanoyl)-6-hydroxycyclohexa-2,4-diene-1-carboxylate + pyruvate <=> 2-succinyl-5-enolpyruvyl-6-hydroxy-3-cyclohexene-1-carboxylate  (intracellular)
   Genes: MetaCyc_GI1Z_3283_MONOMER

5. 2-succinyl-5-enolpyruvyl-6-hydroxy-3-cyclohexene-1-carboxylate synthase, EC 2.2.1.9
   H(+) + 2-oxoglutarate + isochorismate(2-) <=> CO(2) + 2-succinyl-5-enolpyruvyl-6-hydroxy-3-cyclohexene-1-carboxylate  (intracellular)
   Genes: Bcav_3235 or MetaCyc_GI1Z_3283_MONOMER

6. all-trans-polyprenyl diphosphate:1,4-dihydroxy-2-naphthoate polyprenyltransferase, EC 2.5.1.74
   1,4-dihydroxy-2-naphthoate + all-trans-Octaprenyl diphosphate <=> diphosphate(3-) + CO(2) + 2-Demethylmenaquinone  (intracellular)
   Genes: Bcav_3248

7. S-adenosyl-L-methione:demethylmenaquinone methyltransferase, EC 2.1.1.163
   H(+) + S-adenosyl-L-homocysteine + Menaquinone <=> S-adenosyl-L-methionine + 2-Demethylmenaquinone  (intracellular)
   Genes: Bcav_3232

8. R06859, EC 2.1.1.163
   H(+) + Phylloquinone + S-adenosyl-L-homocysteine <=> S-adenosyl-L-methionine + demethylphylloquinone  (intracellular)
   Genes: Bcav_3232

9. R06858, EC 2.5.1.-
   1,4-dihydroxy-2-naphthoate + Phytyl diphosphate <=> diphosphate(3-) + CO(2) + demethylphylloquinone  (intracellular)
   Genes: Bcav_3248

10. R08774, EC 2.1.1.201
   S-adenosyl-L-homocysteine + 2-Polyprenyl-3-methyl-6-methoxy-1,4-benzoquinone <=> S-adenosyl-L-methionine + 2-Polyprenyl-6-methoxy-1,4-benzoquinone  (intracellular)
   Genes: Bcav_3232

11. methyltransferase, EC 2.1.1.163, 2.1.1.201
   H(+) + S-adenosyl-L-homocysteine + 2-Octaprenyl-3-methyl-6-methoxy-1,4-benzoquinone <=> S-adenosyl-L-methionine + 6-methoxy-2-octaprenyl-1,4-benzoquinone  (intracellular)
   Genes: Bcav_3232

12. 2-polyprenylphenol,NADPH:oxygen oxidoreductase (6-hydroxylating)
   H2O + NADP(+) + 2-Polyprenyl-6-hydroxyphenol <=> H(+) + dioxygen + 2-Polyprenylphenol + NADPH  (intracellular)
   Genes: Bcav_1668

13. R04987, EC 1.14.13.-
   3-(all-trans-octaprenyl)benzene-1,2-diol + H2O + NADP(+) <=> H(+) + 2-octaprenylphenol + dioxygen + NADPH  (intracellular)
   Genes: Bcav_1668

14. chorismate hydroxymutase, EC 5.4.4.2, 5.4.99.6
   chorismate(2-) <=> isochorismate(2-)  (intracellular)
   Genes: Bcav_3233 or MetaCyc_GI1Z_3281_MONOMER

15. L-tyrosine:2-oxoglutarate aminotransferase, EC 2.6.1.1, 2.6.1.5, 2.6.1.57, 2.6.1.9
   2-oxoglutarate + L-tyrosine zwitterion <=> 3-(4-hydroxyphenyl)pyruvate + L-glutamate  (intracellular)
   Genes: Bcav_2393 or Bcav_3969 or MetaCyc_GI1Z_4267_MONOMER

16. 1,4-dihydroxy-2-naphthoyl-CoA hydrolase, EC 3.1.2.28
   H2O + 1,4-dihydroxy-2-naphthoyl-CoA(4-) <=> H(+) + CoA + 1,4-dihydroxy-2-naphthoate  (intracellular)

Genes: Bcav_3243, MetaCyc_GI1Z_3291_MONOMER, Bcav_3247, MetaCyc_GI1Z_3295_MONOMER, Bcav_3236, MetaCyc_GI1Z_3284_MONOMER, Bcav_3235, MetaCyc_GI1Z_3283_MONOMER, Bcav_1668, Bcav_3233, MetaCyc_GI1Z_3281_MONOMER, Bcav_3232, Bcav_3248, Bcav_2393, Bcav_3969, MetaCyc_GI1Z_4267_MONOMER